One subsystem of GCF_009876375.1 (pascalaldo/bigg_models_data), a genome-scale metabolic model of an organism or community that the file does not name: 3 reactions and 3 genes.
The model file names no subsystems; reactions are grouped by the subsystem or pathway that their identifiers have in BiGG, VMH, KEGG or MetaCyc, so a group may be only a fragment of its pathway.

1. Alcohol dehydrogenase  glycerol  NADP, EC 1.1.1.2, 1.1.1.21, 1.1.1.372, 1.1.1.72
   D-Glyceraldehyde + H+ + NADPH <-> Glycerol + NADP+  (cytosol)
   Genes: CLOINNGCF_009876375_04000

2. Dihydroxyacetone kinase, EC 2.7.1.29
   ATP + Dihydroxyacetone -> ADP + Dihydroxyacetone phosphate + H+  (cytosol)
   Genes: CLOINNGCF_009876375_16435

3. D-Glyceraldehyde dehydrogenase, EC 1.2.1.3
   D-Glyceraldehyde + H2O + NAD+ -> (R)-Glycerate + 2 H+ + NADH  (cytosol)
   Genes: CLOINNGCF_009876375_19505

Subsystem: Glycerolipid metabolism